One subsystem of Path2Models BMID000000142596, a genome-scale metabolic model of Haemophilus influenzae (strain R2866): 5 reactions and 5 genes.
The model assigns no subsystems; reactions are grouped by the KEGG pathway of their KEGG reaction, so a group may be only a fragment of its pathway. Arrows are two-way because the pipeline did not curate directions.

1. D-Ribulose-5-phosphate 3-epimerase, EC 5.1.3.1
   D-xylulose 5-phosphate(2-) <=> D-ribulose 5-phosphate(2-)  (intracellular)
   Genes: R2866_0018

2. ATP:D-xylulose 5-phosphotransferase, EC 2.7.1.17
   H(+) + D-xylulose 5-phosphate(2-) + ADP <=> ATP + D-Xylulose  (intracellular)
   Genes: R2866_1287

3. D-xylose aldose-ketose-isomerase, EC 5.3.1.5
   D-xylose <=> D-Xylulose  (intracellular)
   Genes: R2866_1288

4. UTP:alpha-D-glucose-1-phosphate uridylyltransferase, EC 2.7.7.9
   H(+) + diphosphate(3-) + UDP-D-glucose(2-) <=> H(+) + UTP (3-) + alpha-D-glucose 1-phosphate(2-)  (intracellular)
   Genes: R2866_1581

5. D-mannonate hydro-lyase, EC 4.2.1.8
   H2O + 2-dehydro-3-deoxy-D-gluconate <=> D-mannonate  (intracellular)
   Genes: R2866_0649

Genes: R2866_0018, R2866_1287, R2866_1288, R2866_1581, R2866_0649

Subsystem: Pentose and glucuronate interconversions